One subsystem of 264636.0 (lanl/friendlyNets), a genome-scale metabolic model of Acholeplasma hippikon: 40 reactions and 21 genes.
The model file names no subsystems; reactions are grouped by the subsystem or pathway that their identifiers have in BiGG, VMH, KEGG or MetaCyc, so a group may be only a fragment of its pathway.

1. XTP pyrophosphohydrolase, EC 3.6.1.-, 3.6.1.19, 3.6.1.66
   XTP + H2O -> XMP + PPi + 2 H+  (cytosol)
   Genes: VEU82557.1

2. Xanthosine 5'-phosphate phosphohydrolase, EC 3.1.3.5
   H2O + XMP -> Xanthosine + Phosphate  (cytosol)
   Genes: VEU82484.1 or VEU82383.1 or VEU83225.1

3. Xanthosine:orthophosphate ribosyltransferase, EC 2.4.2.-, 2.4.2.1
   Phosphate + Xanthosine <-> XAN + Ribose 1-phosphate  (cytosol)
   Genes: VEU82380.1

4. inosine:phosphate alpha-D-ribosyltransferase, EC 2.4.2.1, 2.4.2.15
   Phosphate + Inosine <-> Ribose 1-phosphate + HYXN  (cytosol)
   Genes: VEU82380.1

5. IMP:diphosphate phospho-D-ribosyltransferase, EC 2.4.2.8
   PRPP + HYXN -> PPi + H+ + IMP  (cytosol)
   Genes: VEU83068.1

6. IMP:L-aspartate ligase (GDP-forming), EC 6.3.4.4
   GTP + L-Aspartate + IMP -> Phosphate + GDP + 2 H+ + Adenylosuccinate  (cytosol)
   Genes: VEU83016.1

7. N6-(1,2-dicarboxyethyl)AMP AMP-lyase (fumarate-forming), EC 4.3.2.2
   Adenylosuccinate <-> AMP + Fumarate  (cytosol)
   Genes: VEU82169.1 or VEU82169.1

8. 1-(5'-Phosphoribosyl)-5-amino-4-(N-succinocarboxamide)-imidazole AMP-lyase, EC 4.3.2.2
   SAICAR <-> H+ + Fumarate + AICAR  (cytosol)
   Genes: VEU82169.1

9. 1-(5'-Phosphoribosyl)-5-amino-4-imidazolecarboxamide:pyrophosphate phosphoribosyltransferase, EC 2.4.2.7
   AICAR + PPi + H+ <-> 5-Amino-4-imidazolecarboxyamide + PRPP  (cytosol)
   Genes: VEU82517.1

10. AMP:diphosphate phospho-D-ribosyltransferase, EC 2.4.2.7, 2.4.2.8
   Adenine + PRPP -> PPi + AMP + H+  (cytosol)
   Genes: VEU82517.1

11. GMP:diphosphate 5-phospho-alpha-D-ribosyltransferase, EC 2.4.2.22, 2.4.2.7, 2.4.2.8
   PRPP + Guanine -> PPi + H+ + GMP  (cytosol)
   Genes: VEU83068.1

12. inosine-5'-phosphate:NADP+ oxidoreductase (aminating), EC 1.6.6.8, 1.7.1.7
   NADPH + GMP + 2 H+ -> NADP + NH3 + IMP  (cytosol)
   Genes: VEU82485.1

13. Inosine 5'-monophosphate phosphohydrolase, EC 3.1.3.5, 3.1.3.99
   H2O + IMP -> Phosphate + Inosine  (cytosol)
   Genes: VEU82484.1 or VEU83225.1 or VEU82383.1

14. Guanosine 5'-monophosphate phosphohydrolase, EC 3.1.3.5
   H2O + GMP -> Guanosine + Phosphate  (cytosol)
   Genes: VEU82484.1 or VEU82383.1 or VEU83225.1

15. guanosine:phosphate alpha-D-ribosyltransferase, EC 2.4.2.1, 2.4.2.15
   Phosphate + Guanosine <-> Guanine + Ribose 1-phosphate  (cytosol)
   Genes: VEU82380.1

16. Deoxyguanosine:orthophosphate ribosyltransferase, EC 2.4.2.1, 2.4.2.4
   Phosphate + Deoxyguanosine <-> Guanine + deoxyribose-1-phosphate  (cytosol)
   Genes: VEU82380.1

17. Deoxyadenosine:orthophosphate ribosyltransferase, EC 2.4.2.1
   Deoxyadenosine + Phosphate <-> Adenine + deoxyribose-1-phosphate  (cytosol)
   Genes: VEU82380.1

18. Adenosine:phosphate alpha-D-ribosyltransferase, EC 2.4.2.1
   Phosphate + Adenosine <-> Adenine + Ribose 1-phosphate  (cytosol)
   Genes: VEU82380.1

19. Deoxyinosine:orthophosphate ribosyltransferase, EC 2.4.2.1, 2.4.2.4
   Deoxyinosine + Phosphate <-> HYXN + deoxyribose-1-phosphate  (cytosol)
   Genes: VEU82380.1

20. ATP:GMP phosphotransferase, EC 2.7.4.8
   ATP + H+ + GMP <-> ADP + GDP  (cytosol)
   Genes: VEU82727.1

21. guanosine-3',5'-bis(diphosphate) 3'-diphosphohydrolase, EC 3.1.7.2
   Guanosine 3',5'-bis(diphosphate) + H2O -> GDP + PPi  (cytosol)
   Genes: VEU82516.1

22. Inosine 5'-triphosphate pyrophosphohydrolase, EC 3.6.1.-, 3.6.1.19, 3.6.1.8
   ITP + H2O -> PPi + 2 H+ + IMP  (cytosol)
   Genes: VEU82557.1

23. ATP:AMP phosphotransferase, EC 2.7.4.3
   ATP + AMP + H+ <-> 2 ADP  (cytosol)
   Genes: VEU82957.1

24. 2'-Deoxyguanosine 5'-monophosphate phosphohydrolase, EC 3.1.3.5
   dGMP + H2O -> Deoxyguanosine + Phosphate  (cytosol)
   Genes: VEU82484.1 or VEU83225.1 or VEU82383.1

25. 2'-Deoxyguanosine 5'-triphosphate:oxydized-thioredoxin 2'-oxidoreductase, EC 1.17.4.2
   GTP + trdrd -> H2O + dGTP + trdox  (cytosol)
   Genes: VEU83126.1

26. dGTP:pyruvate 2-O-phosphotransferase, EC 2.7.1.40
   dGTP + Pyruvate <-> dGDP + Phosphoenolpyruvate + H+  (cytosol)
   Genes: VEU83268.1

27. dATP:pyruvate 2-O-phosphotransferase, EC 2.7.1.40
   Pyruvate + dATP <-> Phosphoenolpyruvate + H+ + dADP  (cytosol)
   Genes: VEU83268.1

28. ATP:dAMP phosphotransferase, EC 2.7.4.11, 2.7.4.3
   dAMP + ATP + H+ <-> ADP + dADP  (cytosol)
   Genes: VEU82957.1

29. ATP:(d)GMP phosphotransferase, EC 2.7.4.12, 2.7.4.8
   ATP + H+ + dGMP <-> ADP + dGDP  (cytosol)
   Genes: VEU82727.1

30. Adenosine 5'-monophosphate phosphohydrolase, EC 3.1.3.5
   H2O + AMP -> Adenosine + Phosphate  (cytosol)
   Genes: VEU82484.1 or VEU82383.1

31. 2'-Deoxyadenosine 5'-diphosphate:oxidized-thioredoxin 2'-oxidoreductase, EC 1.17.4.1
   ADP + trdrd -> H2O + dADP + trdox  (cytosol)
   Genes: VEU83130.1 and VEU83128.1 and VEU83129.1

32. GTP:pyruvate 2-O-phosphotransferase, EC 2.7.1.40
   Pyruvate + GTP -> GDP + Phosphoenolpyruvate + H+  (cytosol)
   Genes: VEU83268.1

33. ATP:GTP 3'-diphosphotransferase, EC 2.7.6.5
   ATP + GTP -> Guanosine 5'-triphosphate,3'-diphosphate + AMP + 2 H+  (cytosol)
   Genes: VEU82516.1

34. ATP diphosphate-lyase (cyclizing; 3',5'-cyclic-AMP-forming), EC 4.6.1.1
   ATP -> cAMP + PPi + H+  (cytosol)
   Genes: VEU83203.1

35. GTP phosphohydrolase (vesicle-releasing), EC 3.6.1.15, 3.6.1.5, 3.6.5.1
   H2O + GTP -> Phosphate + GDP + H+  (cytosol)
   Genes: VEU82836.1

36. 2'-Deoxyadenosine 5'-monophosphate phosphohydrolase, EC 3.1.3.5
   H2O + dAMP -> Phosphate + Deoxyadenosine  (cytosol)
   Genes: VEU82484.1 or VEU82383.1 or VEU83225.1

37. 2'-Deoxyguanosine 5'-diphosphate:oxidized-thioredoxin 2'-oxidoreductase, EC 1.17.4.1
   GDP + trdrd -> H2O + dGDP + trdox  (cytosol)
   Genes: (VEU83130.1 and VEU83128.1 and VEU83129.1) or VEU82502.1

38. 2'-Deoxyinosine-5'-triphosphate pyrophosphohydrolase, EC 3.6.1.-, 3.6.1.19
   dITP + H2O -> dIMP + PPi + 2 H+  (cytosol)
   Genes: VEU82557.1

39. 2'-Deoxyadenosine 5'-triphosphate:oxydized-thioredoxin 2'-oxidoreductase, EC 1.17.4.2
   ATP + trdrd -> H2O + dATP + trdox  (cytosol)
   Genes: VEU83126.1

40. rxn04457
   5-Hydroxy-2-oxo-4-ureido-2,5-dihydro-1H-imidazole-5-carboxylate -> (R)-Allantoin + CO2  (cytosol)

Genes: VEU83068.1, VEU82380.1, VEU82169.1, VEU82517.1, VEU82557.1, VEU82516.1, VEU82485.1, VEU82957.1, VEU82484.1, VEU82383.1, VEU83225.1, VEU83268.1, VEU83126.1, VEU83016.1, VEU82727.1, VEU83130.1, VEU83128.1, VEU83129.1, VEU83203.1, VEU82836.1, VEU82502.1

Subsystem: Purine metabolism